Metabolic pathways - Staphylococcus pseudintermedius HKU10-03 (part 5 of 7)
KEGG pathway ssd01100
Organism: Staphylococcus pseudintermedius HKU10-03 (Prokaryotes > Bacteria > Bacilli > Staphylococcus)
Genes are placed on KEGG's reference pathway by orthology. The organism may not use every step.

Further reactions
- (S)-Methylmalonate semialdehyde <=> Methylmalonate. (S)-Methylmalonate semialdehyde + NAD+ + H2O <=> Methylmalonate + NADH + H+ (R03869, EC 1.2.1.3). Catalysed by aldehyde dehydrogenase (NAD+): SPSINT_1785, SPSINT_2083.
- 2-Methylpropanoyl-CoA <=> [Dihydrolipoyllysine-residue (2-methylpropanoyl)transferase] S-(2-methylpropanoyl)dihydrolipoyllysine. 2-Methylpropanoyl-CoA + Enzyme N6-(dihydrolipoyl)lysine <=> CoA + [Dihydrolipoyllysine-residue (2-methylpropanoyl)transferase] S-(2-methylpropanoyl)dihydrolipoyllysine (R02662, EC 2.3.1.168). Catalysed by 2-oxoisovalerate dehydrogenase E2 component (dihydrolipoyl transacylase): SPSINT_1209.
- D-Phenylalanine <=> Phenylpyruvate. D-Phenylalanine + 2-Oxoglutarate <=> Phenylpyruvate + D-Glutamate (R01582, EC 2.6.1.21). Catalysed by D-alanine transaminase: SPSINT_1517.
- Itaconate <=> Itaconyl-CoA. ATP + Itaconate + CoA <=> ADP + Orthophosphate + Itaconyl-CoA (R02404, EC 6.2.1.5). Catalysed by succinyl-CoA synthetase alpha subunit: SPSINT_0974; succinyl-CoA synthetase beta subunit: SPSINT_0973.
- GTP <=> Guanosine 3'-diphosphate 5'-triphosphate. ATP + GTP <=> AMP + Guanosine 3'-diphosphate 5'-triphosphate (R00429, EC 2.7.6.5). Catalysed by GTP diphosphokinase / guanosine-3',5'-bis(diphosphate) 3'-diphosphatase: SPSINT_1398; GTP pyrophosphokinase: SPSINT_0686, SPSINT_2153.
- Guanosine 3'-diphosphate 5'-triphosphate <=> Guanosine 3',5'-bis(diphosphate). Guanosine 3'-diphosphate 5'-triphosphate + H2O <=> Guanosine 3',5'-bis(diphosphate) + Orthophosphate (R03409, EC 3.6.1.11, 3.6.1.40). Catalysed by exopolyphosphatase / guanosine-5'-triphosphate,3'-diphosphate pyrophosphatase: SPSINT_1598.
- Guanosine 3',5'-bis(diphosphate) <=> GDP. Guanosine 3',5'-bis(diphosphate) + H2O <=> GDP + Diphosphate (R00336, EC 3.1.7.2). Catalysed by GTP diphosphokinase / guanosine-3',5'-bis(diphosphate) 3'-diphosphatase: SPSINT_1398.
- GDP <=> GTP. GTP + Pyruvate <=> GDP + Phosphoenolpyruvate (R00430, EC 2.7.1.40). Catalysed by pyruvate kinase: SPSINT_1454.
- GTP <=> 3',5'-Cyclic GMP. GTP <=> 3',5'-Cyclic GMP + Diphosphate (R00434, EC 4.6.1.1). Catalysed by adenylate cyclase, class 2: SPSINT_0950.
- Guanine <=> GMP. GMP + Diphosphate <=> Guanine + 5-Phospho-alpha-D-ribose 1-diphosphate (R01229, EC 2.4.2.22, 2.4.2.8). Catalysed by hypoxanthine phosphoribosyltransferase: SPSINT_0173; xanthine phosphoribosyltransferase: SPSINT_0058.
- Xanthine <=> Xanthosine 5'-phosphate. Xanthosine 5'-phosphate + Diphosphate <=> Xanthine + 5-Phospho-alpha-D-ribose 1-diphosphate (R02142, EC 2.4.2.22, 2.4.2.8). Catalysed by hypoxanthine phosphoribosyltransferase: SPSINT_0173; xanthine phosphoribosyltransferase: SPSINT_0058.
- Xanthosine <=> Xanthine. Xanthosine + Orthophosphate <=> Xanthine + alpha-D-Ribose 1-phosphate (R02297, EC 2.4.2.1). Catalysed by purine-nucleoside phosphorylase: SPSINT_1806.
- dGTP <=> dGMP. dGTP + H2O <=> dGMP + Diphosphate (R01855, EC 3.6.1.-). Catalysed by XTP/dITP diphosphohydrolase: SPSINT_0852.
- Deoxyguanosine <=> dGMP. ATP + Deoxyguanosine <=> ADP + dGMP (R01967, EC 2.7.1.113). Catalysed by deoxyguanosine kinase: SPSINT_0237.
- Deoxyguanosine <=> Guanine. Deoxyguanosine + Orthophosphate <=> Guanine + 2-Deoxy-D-ribose 1-phosphate (R01969, EC 2.4.2.1). Catalysed by purine-nucleoside phosphorylase: SPSINT_1806.
- GTP <=> dGTP. GTP + Formate <=> dGTP + CO2 + H2O (R11633, EC 1.1.98.6). Catalysed by ribonucleoside-triphosphate reductase (formate): SPSINT_2268.
- Dihydrofolate <=> Folate. Dihydrofolate + NAD+ <=> Folate + NADH + H+ (R02235, EC 1.5.1.3). Catalysed by dihydrofolate reductase: SPSINT_1138; dihydrofolate reductase (trimethoprim resistance protein): SPSINT_2038.
- Folate <=> Tetrahydrofolate. Tetrahydrofolate + 2 NAD+ <=> Folate + 2 NADH + 2 H+ (R00937, EC 1.5.1.3). Catalysed by dihydrofolate reductase: SPSINT_1138; dihydrofolate reductase (trimethoprim resistance protein): SPSINT_2038.
- Folinic acid <=> 5,10-Methenyltetrahydrofolate. ATP + Folinic acid + H+ <=> ADP + Orthophosphate + 5,10-Methenyltetrahydrofolate (R02301, EC 6.3.3.2). Catalysed by 5-formyltetrahydrofolate cyclo-ligase: SPSINT_1308.
- Tetrahydrofolate <=> 10-Formyltetrahydrofolate. L-Methionyl-tRNA + 10-Formyltetrahydrofolate <=> Tetrahydrofolate + N-Formylmethionyl-tRNA (R03940, EC 2.1.2.9). Catalysed by methionyl-tRNA formyltransferase: SPSINT_0921.
- Tetrahydrofolate <=> 5,10-Methenyltetrahydrofolate. 5'-Phosphoribosylglycinamide + 5,10-Methenyltetrahydrofolate + H2O <=> 5'-Phosphoribosyl-N-formylglycinamide + Tetrahydrofolate (R04326, EC 2.1.2.2). Catalysed by phosphoribosylglycinamide formyltransferase 1: SPSINT_0779.
- Folate <=> Tetrahydrofolate. Tetrahydrofolate + 2 NADP+ <=> Folate + 2 NADPH + 2 H+ (R00940, EC 1.5.1.3). Catalysed by dihydrofolate reductase: SPSINT_1138; dihydrofolate reductase (trimethoprim resistance protein): SPSINT_2038.
- Dihydrofolate <=> Folate. Dihydrofolate + NADP+ <=> Folate + NADPH + H+ (R02236, EC 1.5.1.3). Catalysed by dihydrofolate reductase: SPSINT_1138; dihydrofolate reductase (trimethoprim resistance protein): SPSINT_2038.
- L-Methionine <=> Methanethiol. O-Acetyl-L-homoserine + Methanethiol <=> L-Methionine + Acetate (R00651, EC 2.5.1.49). Catalysed by O-acetylhomoserine (thiol)-lyase: SPSINT_2266.
- P1,P4-Bis(5'-adenosyl)tetraphosphate <=> ADP. P1,P4-Bis(5'-adenosyl)tetraphosphate + H2O <=> 2 ADP (R00125, EC 3.6.1.41). Catalysed by bis(5'-nucleosyl)-tetraphosphatase (symmetrical): SPSINT_1361.
- Adenosine <=> Adenine. Adenosine + Orthophosphate <=> Adenine + alpha-D-Ribose 1-phosphate (R01561, EC 2.4.2.1). Catalysed by purine-nucleoside phosphorylase: SPSINT_1806; purine-nucleoside/S-methyl-5'-thioadenosine phosphorylase / adenosine deaminase: SPSINT_0886.
- AMP <=> Adenine. AMP + Diphosphate <=> Adenine + 5-Phospho-alpha-D-ribose 1-diphosphate (R00190, EC 2.4.2.7). Catalysed by adenine phosphoribosyltransferase: SPSINT_1399.
- ATP <=> 3',5'-Cyclic AMP. ATP <=> 3',5'-Cyclic AMP + Diphosphate (R00089, EC 4.6.1.1). Catalysed by adenylate cyclase, class 2: SPSINT_0950.
- dATP <=> dADP. dATP + Pyruvate <=> dADP + Phosphoenolpyruvate (R01138, EC 2.7.1.40). Catalysed by pyruvate kinase: SPSINT_1454.
- dADP <=> dAMP. ATP + dAMP <=> ADP + dADP (R01547, EC 2.7.4.3). Catalysed by adenylate kinase: SPSINT_1890.
- Deoxyadenosine <=> Deoxyinosine. Deoxyadenosine + H2O <=> Deoxyinosine + Ammonia (R02556, EC 3.5.4.4). Catalysed by adenosine deaminase: SPSINT_0040.
- Deoxyadenosine <=> Adenine. Deoxyadenosine + Orthophosphate <=> Adenine + 2-Deoxy-D-ribose 1-phosphate (R02557, EC 2.4.2.1). Catalysed by purine-nucleoside phosphorylase: SPSINT_1806.
- dAMP <=> Deoxyadenosine. ATP + Deoxyadenosine <=> ADP + dAMP (R02089, EC 2.7.1.76). Catalysed by deoxyadenosine/deoxycytidine kinase: SPSINT_0236.
- ATP <=> dATP. ATP + Formate <=> dATP + CO2 + H2O (R11634, EC 1.1.98.6). Catalysed by ribonucleoside-triphosphate reductase (formate): SPSINT_2268.
- L-Methionine <=> L-Methionine S-oxide. L-Methionine + Thioredoxin disulfide + H2O <=> L-Methionine S-oxide + Thioredoxin (R02025, EC 1.8.4.14). Catalysed by L-methionine (R)-S-oxide reductase: SPSINT_1477.
- 1-(5'-Phosphoribosyl)-5-amino-4-imidazolecarboxamide <=> 5-Amino-4-imidazolecarboxyamide. 1-(5'-Phosphoribosyl)-5-amino-4-imidazolecarboxamide + Diphosphate <=> 5-Amino-4-imidazolecarboxyamide + 5-Phospho-alpha-D-ribose 1-diphosphate (R04378, EC 2.4.2.7). Catalysed by adenine phosphoribosyltransferase: SPSINT_1399.
- Hypoxanthine <=> Deoxyinosine. Deoxyinosine + Orthophosphate <=> Hypoxanthine + 2-Deoxy-D-ribose 1-phosphate (R02748, EC 2.4.2.1). Catalysed by purine-nucleoside phosphorylase: SPSINT_1806.
- IMP <=> Hypoxanthine. IMP + Diphosphate <=> Hypoxanthine + 5-Phospho-alpha-D-ribose 1-diphosphate (R01132, EC 2.4.2.8). Catalysed by hypoxanthine phosphoribosyltransferase: SPSINT_0173.
- IMP <=> GMP. IMP + Ammonia + NADP+ <=> GMP + NADPH + H+ (R01134, EC 1.7.1.7). Catalysed by GMP reductase: SPSINT_1067.
- Dimethylallyl diphosphate <=> tRNA containing 6-isopentenyladenosine. Dimethylallyl diphosphate + tRNA adenine <=> Diphosphate + tRNA containing 6-isopentenyladenosine (R01122, EC 2.5.1.75). Catalysed by tRNA dimethylallyltransferase: SPSINT_1036.
- 3-Methyl-2-oxobutanoic acid <=> L-Valine. L-Valine + H2O + NAD+ <=> 3-Methyl-2-oxobutanoic acid + Ammonia + NADH + H+ (R01434, EC 1.4.1.9). Catalysed by leucine dehydrogenase: SPSINT_2096.
- 3-Methyl-2-oxobutanoic acid <=> [Dihydrolipoyllysine-residue (2-methylpropanoyl)transferase] S-(2-methylpropanoyl)dihydrolipoyllysine. 3-Methyl-2-oxobutanoic acid + Enzyme N6-(lipoyl)lysine <=> [Dihydrolipoyllysine-residue (2-methylpropanoyl)transferase] S-(2-methylpropanoyl)dihydrolipoyllysine + CO2 (R01701, EC 1.2.4.4). Catalysed by 2-oxoisovalerate dehydrogenase E1 component subunit alpha: SPSINT_1211; 2-oxoisovalerate dehydrogenase E1 component subunit beta: SPSINT_1210.
- 2-Oxobutanoate <=> Propanoyl-CoA. 2-Oxobutanoate + CoA <=> Propanoyl-CoA + Formate (R06987, EC 2.3.1.54). Catalysed by formate C-acetyltransferase: SPSINT_2094.
- 2-Oxobutanoate <=> 2-(alpha-Hydroxypropyl)thiamine diphosphate. 2-Oxobutanoate + Thiamin diphosphate <=> 2-(alpha-Hydroxypropyl)thiamine diphosphate + CO2 (R10996, EC 1.2.4.4). Catalysed by 2-oxoisovalerate dehydrogenase E1 component subunit alpha: SPSINT_1211; 2-oxoisovalerate dehydrogenase E1 component subunit beta: SPSINT_1210.
- 2-(alpha-Hydroxypropyl)thiamine diphosphate <=> Enzyme N6-(S-propyldihydrolipoyl)lysine. 2-(alpha-Hydroxypropyl)thiamine diphosphate + Enzyme N6-(lipoyl)lysine <=> Enzyme N6-(S-propyldihydrolipoyl)lysine + Thiamin diphosphate (R10997, EC 1.2.4.4). Catalysed by 2-oxoisovalerate dehydrogenase E1 component subunit alpha: SPSINT_1211; 2-oxoisovalerate dehydrogenase E1 component subunit beta: SPSINT_1210.
- (S)-3-Methyl-2-oxopentanoic acid <=> L-Isoleucine. L-Isoleucine + NAD+ + H2O <=> (S)-3-Methyl-2-oxopentanoic acid + Ammonia + NADH + H+ (R02196, EC 1.4.1.9). Catalysed by leucine dehydrogenase: SPSINT_2096.
- (S)-3-Methyl-2-oxopentanoic acid <=> [Dihydrolipoyllysine-residue (2-methylpropanoyl)transferase] S-(2-methylbutanoyl)dihydrolipoyllysine. (S)-3-Methyl-2-oxopentanoic acid + Enzyme N6-(lipoyl)lysine <=> [Dihydrolipoyllysine-residue (2-methylpropanoyl)transferase] S-(2-methylbutanoyl)dihydrolipoyllysine + CO2 (R04225, EC 1.2.4.4). Catalysed by 2-oxoisovalerate dehydrogenase E1 component subunit alpha: SPSINT_1211; 2-oxoisovalerate dehydrogenase E1 component subunit beta: SPSINT_1210.
- (S)-2-Methylbutanoyl-CoA <=> [Dihydrolipoyllysine-residue (2-methylpropanoyl)transferase] S-(2-methylbutanoyl)dihydrolipoyllysine. (S)-2-Methylbutanoyl-CoA + Enzyme N6-(dihydrolipoyl)lysine <=> CoA + [Dihydrolipoyllysine-residue (2-methylpropanoyl)transferase] S-(2-methylbutanoyl)dihydrolipoyllysine (R03174, EC 2.3.1.168). Catalysed by 2-oxoisovalerate dehydrogenase E2 component (dihydrolipoyl transacylase): SPSINT_1209.
- D-Fructose <=> D-Fructose 6-phosphate. ATP + D-Fructose <=> ADP + D-Fructose 6-phosphate (R00760, EC 2.7.1.4). Catalysed by fructokinase: SPSINT_1704.
- D-Fructose 1-phosphate <=> Glycerone phosphate. D-Fructose 1-phosphate <=> Glycerone phosphate + D-Glyceraldehyde (R02568, EC 4.1.2.13). Catalysed by fructose-bisphosphate aldolase, class I: SPSINT_2258; fructose-bisphosphate aldolase, class II: SPSINT_1789.
- D-Fructose 1-phosphate <=> D-Fructose 1,6-bisphosphate. ATP + D-Fructose 1-phosphate <=> ADP + D-Fructose 1,6-bisphosphate (R13203, EC 2.7.1.56). Catalysed by 1-phosphofructokinase: SPSINT_0413.
- D-Mannose <=> D-Mannose 6-phosphate. Protein N(pi)-phospho-L-histidine + D-Mannose <=> Protein histidine + D-Mannose 6-phosphate (R02630, EC 2.7.1.191). Catalysed by mannose PTS system EIIA component: SPSINT_2352; mannose PTS system EIIC component: SPSINT_0709, SPSINT_2354; mannose PTS system EIID component: SPSINT_0708, SPSINT_2353; mannose PTS system EIIBCA component: SPSINT_2199.
- D-Fructose <=> D-Fructose 1-phosphate. Protein N(pi)-phospho-L-histidine + D-Fructose <=> Protein histidine + D-Fructose 1-phosphate (R03232, EC 2.7.1.202). Catalysed by fructose PTS system EIIBC or EIIC component: SPSINT_0414.
- alpha-D-Glucose <=> beta-D-Glucose (R01602, EC 5.1.3.3). Catalysed by aldose 1-epimerase: SPSINT_2001.
- beta-D-Glucose <=> beta-D-Glucose 6-phosphate. ATP + beta-D-Glucose <=> ADP + beta-D-Glucose 6-phosphate (R01600, EC 2.7.1.2). Catalysed by glucokinase: SPSINT_1305.
- alpha-D-Glucose 6-phosphate <=> alpha-D-Glucose. Protein N(pi)-phospho-L-histidine + D-Glucose <=> Protein histidine + alpha-D-Glucose 6-phosphate (R02738, EC 2.7.1.199). Catalysed by sugar PTS system EIIA component: SPSINT_1134; maltose/glucose PTS system EIICB component: SPSINT_0246; glucose PTS system EIICBA or EIICB component: SPSINT_1087, SPSINT_2349.
- Cytidine <=> Uridine. Cytidine + H2O <=> Uridine + Ammonia (R01878, EC 3.5.4.5). Catalysed by cytidine deaminase: SPSINT_1336.
- Cytidine <=> Cytosine. Cytidine + Orthophosphate <=> Cytosine + alpha-D-Ribose 1-phosphate (R02296, EC 2.4.2.2). Catalysed by pyrimidine-nucleoside phosphorylase: SPSINT_1805.
- CMP <=> Cytidine. ATP + Cytidine <=> ADP + CMP (R00513, EC 2.7.1.48). Catalysed by uridine kinase: SPSINT_1375.
- CMP <=> Cytidine. UTP + Cytidine <=> UDP + CMP (R00516). Catalysed by uridine kinase: SPSINT_1375.
- CMP <=> Cytidine. GTP + Cytidine <=> GDP + CMP (R00517, EC 2.7.1.48). Catalysed by uridine kinase: SPSINT_1375.
- CMP <=> Cytidine. dATP + Cytidine <=> dADP + CMP (R01548). Catalysed by uridine kinase: SPSINT_1375.
- CMP <=> Cytidine. dGTP + Cytidine <=> dGDP + CMP (R02091). Catalysed by uridine kinase: SPSINT_1375.
- CMP <=> Cytidine. dCTP + Cytidine <=> dCDP + CMP (R02371). Catalysed by uridine kinase: SPSINT_1375.
- CMP <=> Cytidine. dUTP + Cytidine <=> dUDP + CMP (R02372). Catalysed by uridine kinase: SPSINT_1375.
- CDP <=> CMP. ATP + CMP <=> ADP + CDP (R00512, EC 2.7.4.25). Catalysed by CMP/dCMP kinase: SPSINT_1178.
- dCTP <=> dUTP. dCTP + H2O <=> dUTP + Ammonia (R02325, EC 3.5.4.13). Catalysed by dCTP deaminase: SPSINT_2168.
- dUDP <=> dUMP. ATP + dUMP <=> ADP + dUDP (R02098, EC 2.7.4.9). Catalysed by dTMP kinase: SPSINT_0145.
- dUMP <=> dCMP. dCMP + H2O <=> dUMP + Ammonia (R01663, EC 3.5.4.12). Catalysed by dCMP deaminase: dCMP deaminase (SPSINT_1357).
- dUTP <=> UTP. UTP + Formate <=> dUTP + CO2 + H2O (R11635, EC 1.1.98.6). Catalysed by ribonucleoside-triphosphate reductase (formate): SPSINT_2268.
- CTP <=> dCTP. CTP + Formate <=> dCTP + CO2 + H2O (R11636, EC 1.1.98.6). Catalysed by ribonucleoside-triphosphate reductase (formate): SPSINT_2268.
- D-Lysine <=> 6-Amino-2-oxohexanoate. D-Lysine + 2-Oxo acid <=> 6-Amino-2-oxohexanoate + D-Amino acid (R02851, EC 2.6.1.21). Catalysed by D-alanine transaminase: SPSINT_1517.
- L-Serine <=> Dehydroalanine. L-Serine <=> Dehydroalanine + H2O (R00590, EC 4.3.1.17). Catalysed by L-serine dehydratase: SPSINT_0934, SPSINT_0935, SPSINT_2088, SPSINT_2089.
- L-Serine <=> 5,10-Methylenetetrahydromethanopterin. L-Serine + 5,6,7,8-Tetrahydromethanopterin <=> 5,10-Methylenetetrahydromethanopterin + Glycine + H2O (R09099, EC 2.1.2.1). Catalysed by glycine hydroxymethyltransferase: SPSINT_1775.
- Chitobiose <=> N-Acetyl-D-glucosamine. Chitobiose + H2O <=> 2 N-Acetyl-D-glucosamine (R00022, EC 3.2.1.52). Catalysed by hexosaminidase: SPSINT_2335.
- Uroporphyrinogen I <=> Coproporphyrinogen I. Uroporphyrinogen I <=> Coproporphyrinogen I + 4 CO2 (R04972, EC 4.1.1.37). Catalysed by uroporphyrinogen decarboxylase: SPSINT_1576.
- Heme <=> Heme O. Heme + H2O + trans,trans-Farnesyl diphosphate <=> Heme O + Diphosphate (R07411, EC 2.5.1.141). Catalysed by heme o synthase: SPSINT_0825.
- Heme O <=> Heme A. Heme O + H2O + 2 Acceptor <=> Heme A + 2 Reduced acceptor (R07412, EC 1.17.99.9). Catalysed by heme a synthase: SPSINT_0824.
- Hydroxyproline <=> L-1-Pyrroline-3-hydroxy-5-carboxylate. Hydroxyproline + NAD+ <=> L-1-Pyrroline-3-hydroxy-5-carboxylate + NADH + H+ (R03291, EC 1.5.1.2). Catalysed by pyrroline-5-carboxylate reductase: SPSINT_1198.
- Hydroxyproline <=> L-1-Pyrroline-3-hydroxy-5-carboxylate. Hydroxyproline + NADP+ <=> L-1-Pyrroline-3-hydroxy-5-carboxylate + NADPH + H+ (R03293, EC 1.5.1.2). Catalysed by pyrroline-5-carboxylate reductase: SPSINT_1198.
- alpha-D-Ribose 1-phosphate <=> D-Ribose 5-phosphate (R01057, EC 5.4.2.2, 5.4.2.7). Catalysed by phosphoglucomutase: SPSINT_0751; phosphopentomutase: SPSINT_2215.
- UMP <=> Uracil. UMP + Diphosphate <=> Uracil + 5-Phospho-alpha-D-ribose 1-diphosphate (R00966, EC 2.4.2.9). Catalysed by uracil phosphoribosyltransferase: SPSINT_1774; pyrimidine operon attenuation protein / uracil phosphoribosyltransferase: SPSINT_0901.
- UMP <=> Uridine. UTP + Uridine <=> UDP + UMP (R00967). Catalysed by uridine kinase: SPSINT_1375.
- UMP <=> Uridine. GTP + Uridine <=> GDP + UMP (R00968, EC 2.7.1.48). Catalysed by uridine kinase: SPSINT_1375.
- UMP <=> Uridine. ITP + Uridine <=> IDP + UMP (R00970). Catalysed by uridine kinase: SPSINT_1375.
- UMP <=> Uridine. dGTP + Uridine <=> dGDP + UMP (R01880). Catalysed by uridine kinase: SPSINT_1375.
- UMP <=> Uridine. dTTP + Uridine <=> dTDP + UMP (R02097). Catalysed by uridine kinase: SPSINT_1375.
- UMP <=> Uridine. dCTP + Uridine <=> dCDP + UMP (R02327). Catalysed by uridine kinase: SPSINT_1375.
- UMP <=> Uridine. dUTP + Uridine <=> dUDP + UMP (R02332). Catalysed by uridine kinase: SPSINT_1375.
- Thiamin diphosphate <=> Thiamin monophosphate. Thiamin diphosphate + H2O <=> Thiamin monophosphate + Orthophosphate (R00615, EC 3.6.1.-). Catalysed by ribosome biogenesis GTPase / thiamine phosphate phosphatase: SPSINT_0928.
- Thiamin diphosphate <=> Thiamin triphosphate. Thiamin diphosphate + ADP <=> Thiamin triphosphate + AMP (R11319, EC 2.7.4.3). Catalysed by adenylate kinase: SPSINT_1890.
- 1-Phosphatidyl-D-myo-inositol <=> Inositol 1-phosphate. 1-Phosphatidyl-D-myo-inositol + H2O <=> Inositol 1-phosphate + 1,2-Diacyl-sn-glycerol (R03332, EC 3.1.4.3). Catalysed by phospholipase C: SPSINT_0234.
- Inositol 1-phosphate <=> myo-Inositol. Inositol 1-phosphate + H2O <=> myo-Inositol + Orthophosphate (R01185, EC 3.1.3.25). Catalysed by myo-inositol-1(or 4)-monophosphatase: SPSINT_0815, SPSINT_1975.
- Links Menaquinol and Menaquinone. 2 Menaquinol + Oxygen + n H+ <=> 2 Menaquinone + 2 H2O + n H+ (R09492, EC 7.1.1.5). Catalysed by cytochrome aa3-600 menaquinol oxidase subunit II: SPSINT_0766; cytochrome aa3-600 menaquinol oxidase subunit I: SPSINT_0765; cytochrome aa3-600 menaquinol oxidase subunit III: SPSINT_0764; cytochrome aa3-600 menaquinol oxidase subunit IV: SPSINT_0763.
- 2-Polyprenyl-6-methoxy-1,4-benzoquinone <=> 2-Polyprenyl-3-methyl-6-methoxy-1,4-benzoquinone. 2-Polyprenyl-6-methoxy-1,4-benzoquinone + S-Adenosyl-L-methionine <=> 2-Polyprenyl-3-methyl-6-methoxy-1,4-benzoquinone + S-Adenosyl-L-homocysteine (R08774). Catalysed by demethylmenaquinone methyltransferase / 2-methoxy-6-polyprenyl-1,4-benzoquinol methylase: SPSINT_1172.
- Links Ubiquinol and Ubiquinone. 2 Ubiquinol + Oxygen + 4 H+ <=> 2 Ubiquinone + 2 H2O + 4 H+ (R11325, EC 7.1.1.7). Catalysed by cytochrome bd ubiquinol oxidase subunit I: SPSINT_0793; cytochrome bd ubiquinol oxidase subunit II: SPSINT_0794.
- L-Homocysteine <=> Hydrogen sulfide. L-Homocysteine + H2O <=> Hydrogen sulfide + Ammonia + 2-Oxobutanoate (R01283, EC 4.4.1.2). Catalysed by cystathionine gamma-lyase / homocysteine desulfhydrase: SPSINT_0116.
- UDP-N-acetylmuramoyl-L-alanyl-gamma-D-glutamyl-meso-2,6-diaminopimelate <=> UDP-N-acetylmuramoyl-L-alanyl-D-glutamyl-6-carboxy-L-lysyl-D-alanyl-D-alanine. ATP + UDP-N-acetylmuramoyl-L-alanyl-gamma-D-glutamyl-meso-2,6-diaminopimelate + D-Alanyl-D-alanine <=> ADP + Orthophosphate + UDP-N-acetylmuramoyl-L-alanyl-D-glutamyl-6-carboxy-L-lysyl-D-alanyl-D-alanine (R04617, EC 6.3.2.10). Catalysed by UDP-N-acetylmuramoyl-tripeptide--D-alanyl-D-alanine ligase: SPSINT_1742.
- UDP-N-acetylmuramoyl-L-alanyl-D-glutamyl-6-carboxy-L-lysyl-D-alanyl-D-alanine <=> Undecaprenyl-diphospho-N-acetylmuramoyl-L-alanyl-D-glutamyl-meso-2,6-diaminopimeloyl-D-alanyl-D-alanine. UDP-N-acetylmuramoyl-L-alanyl-D-glutamyl-6-carboxy-L-lysyl-D-alanyl-D-alanine + di-trans,poly-cis-Undecaprenyl phosphate <=> UMP + Undecaprenyl-diphospho-N-acetylmuramoyl-L-alanyl-D-glutamyl-meso-2,6-diaminopimeloyl-D-alanyl-D-alanine (R05630, EC 2.7.8.13). Catalysed by phospho-N-acetylmuramoyl-pentapeptide-transferase: SPSINT_0881.
- Undecaprenyl-diphospho-N-acetylmuramoyl-L-alanyl-D-glutamyl-meso-2,6-diaminopimeloyl-D-alanyl-D-alanine <=> Undecaprenyl-diphospho-N-acetylmuramoyl-(N-acetylglucosamine)-L-alanyl-D-glutamyl-meso-2,6-diaminopimeloyl-D-alanyl-D-alanine. Undecaprenyl-diphospho-N-acetylmuramoyl-L-alanyl-D-glutamyl-meso-2,6-diaminopimeloyl-D-alanyl-D-alanine + UDP-N-acetyl-alpha-D-glucosamine <=> Undecaprenyl-diphospho-N-acetylmuramoyl-(N-acetylglucosamine)-L-alanyl-D-glutamyl-meso-2,6-diaminopimeloyl-D-alanyl-D-alanine + UDP (R05032, EC 2.4.1.227). Catalysed by UDP-N-acetylglucosamine--N-acetylmuramyl-(pentapeptide) pyrophosphoryl-undecaprenol N-acetylglucosamine transferase: SPSINT_1130.
- Sucrose <=> D-Glucose + D-Fructose. Sucrose + H2O <=> D-Fructose + D-Glucose (R00801, EC 3.2.1.20, 3.2.1.26). Catalysed by alpha-glucosidase: SPSINT_2377; beta-fructofuranosidase: SPSINT_1705.
- alpha,alpha'-Trehalose 6-phosphate <=> D-Glucose. H2O + alpha,alpha'-Trehalose 6-phosphate <=> D-Glucose + D-Glucose 6-phosphate (R00837, EC 3.2.1.122, 3.2.1.93). Catalysed by trehalose-6-phosphate hydrolase: SPSINT_0137; maltose-6'-phosphate glucosidase: SPSINT_0094.
- D-Glucuronolactone <=> D-Glucarate. D-Glucuronolactone + NAD+ + 2 H2O <=> D-Glucarate + NADH + H+ (R02957, EC 1.2.1.3). Catalysed by aldehyde dehydrogenase (NAD+): SPSINT_1785, SPSINT_2083.
- O-Succinyl-L-homoserine <=> 2-Oxobutanoate. O-Succinyl-L-homoserine + H2O <=> 2-Oxobutanoate + Succinate + Ammonia (R00999, EC 2.5.1.48). Catalysed by cystathionine gamma-synthase: SPSINT_0023.
- O-Succinyl-L-homoserine <=> L-Homocysteine. O-Succinyl-L-homoserine + Hydrogen sulfide <=> L-Homocysteine + Succinate (R01288, EC 2.5.1.48). Catalysed by cystathionine gamma-synthase: SPSINT_0023.
- Indole-3-acetaldehyde <=> Indole-3-acetate. Indole-3-acetaldehyde + NAD+ + H2O <=> Indole-3-acetate + NADH + H+ (R02678, EC 1.2.1.3). Catalysed by aldehyde dehydrogenase (NAD+): SPSINT_1785, SPSINT_2083.
- 3-Hydroxyanthranilate <=> Cinnavalininate. 2 3-Hydroxyanthranilate + 4 Oxygen <=> Cinnavalininate + 2 Superoxide + 2 Hydrogen peroxide + 2 H+ (R02670, EC 1.11.1.6). Catalysed by catalase: SPSINT_0038, SPSINT_2321.
- Nicotinate D-ribonucleotide <=> Nicotinate. Nicotinate D-ribonucleotide + Diphosphate + ADP + Orthophosphate <=> Nicotinate + 5-Phospho-alpha-D-ribose 1-diphosphate + ATP + H2O + H+ (R01724, EC 6.3.4.21). Catalysed by nicotinate phosphoribosyltransferase: SPSINT_1666.
- Nicotinate D-ribonucleoside <=> Nicotinate. Nicotinate D-ribonucleoside + Orthophosphate <=> Nicotinate + alpha-D-Ribose 1-phosphate + H+ (R02295, EC 2.4.2.1). Catalysed by purine-nucleoside phosphorylase: SPSINT_1806.
- NAD+ <=> NADP+. ATP + NAD+ <=> ADP + NADP+ (R00104, EC 2.7.1.23). Catalysed by NAD+ kinase: SPSINT_0687.
- NAD+ <=> Nicotinamide. NAD+ + Histone N6-acetyl-L-lysine + H2O <=> Nicotinamide + Histone-L-lysine + O-Acetyl-ADP-ribose + H+ (R10633, EC 2.3.1.286). Catalysed by NAD-dependent protein deacetylase/lipoamidase: SPSINT_2401.
- NAD+ <=> Nicotinamide. NAD+ + Protein N6-acetyl-L-lysine + H2O <=> Nicotinamide + Protein lysine + O-Acetyl-ADP-ribose + H+ (R10634, EC 2.3.1.286). Catalysed by NAD-dependent protein deacetylase/lipoamidase: SPSINT_2401.
- dGDP <=> dGTP. dGTP + Pyruvate <=> dGDP + Phosphoenolpyruvate (R01858, EC 2.7.1.40). Catalysed by pyruvate kinase: SPSINT_1454.
- dGDP <=> dGMP. ATP + dGMP <=> ADP + dGDP (R02090, EC 2.7.4.8). Catalysed by guanylate kinase: SPSINT_0913.
- dCDP <=> dCMP. ATP + dCMP <=> ADP + dCDP (R01665, EC 2.7.4.25). Catalysed by CMP/dCMP kinase: SPSINT_1178.
- 4-Methyl-2-oxopentanoate <=> L-Leucine. L-Leucine + H2O + NAD+ <=> 4-Methyl-2-oxopentanoate + Ammonia + NADH + H+ (R01088, EC 1.4.1.9). Catalysed by leucine dehydrogenase: SPSINT_2096.
- Links Enzyme N6-(lipoyl)lysine + 4-Methyl-2-oxopentanoate and [Dihydrolipoyllysine-residue (2-methylpropanoyl)transferase] S-(3-methylbutanoyl)dihydrolipoyllysine. 4-Methyl-2-oxopentanoate + Enzyme N6-(lipoyl)lysine <=> [Dihydrolipoyllysine-residue (2-methylpropanoyl)transferase] S-(3-methylbutanoyl)dihydrolipoyllysine + CO2 (R01702, EC 1.2.4.4). Catalysed by 2-oxoisovalerate dehydrogenase E1 component subunit alpha: SPSINT_1211; 2-oxoisovalerate dehydrogenase E1 component subunit beta: SPSINT_1210.
- L-Alanine <=> Pyruvate. L-Alanine + NAD+ + H2O <=> Pyruvate + Ammonia + NADH + H+ (R00396, EC 1.4.1.1). Catalysed by alanine dehydrogenase: SPSINT_1466, SPSINT_2419.
- L-Alanine <=> D-Alanine (R00401, EC 5.1.1.1). Catalysed by alanine racemase: SPSINT_1109, SPSINT_1736.
- Formate <=> CO2. Formate + NAD+ <=> H+ + CO2 + NADH (R00519, EC 1.17.1.9). Catalysed by formate dehydrogenase major subunit: SPSINT_1970.
- L-Citrulline <=> L-Arginine. L-Arginine + H2O <=> L-Citrulline + Ammonia (R00552, EC 3.5.3.6). Catalysed by arginine deiminase: SPSINT_2396.
- N(omega)-Hydroxyarginine <=> Nitric oxide. 2 N(omega)-Hydroxyarginine + Reduced flavodoxin + 2 Oxygen <=> 2 L-Citrulline + 2 Nitric oxide + Oxidized flavodoxin + 2 H2O (R11713, EC 1.14.14.47). Catalysed by nitric-oxide synthase, bacterial: SPSINT_1667.
- D-Arginine <=> 5-Guanidino-2-oxopentanoate. D-Arginine + 2-Oxo acid <=> 5-Guanidino-2-oxopentanoate + D-Amino acid (R02924, EC 2.6.1.21). Catalysed by D-alanine transaminase: SPSINT_1517.
- L-Arginine <=> N(omega)-Hydroxyarginine. 2 L-Arginine + 2 Reduced flavodoxin + 2 Oxygen <=> 2 N(omega)-Hydroxyarginine + 2 Oxidized flavodoxin + 2 H2O (R11712, EC 1.14.14.47). Catalysed by nitric-oxide synthase, bacterial: SPSINT_1667.
- L-Citrulline <=> L-Arginine. 2 L-Arginine + 3 Reduced flavodoxin + 4 Oxygen <=> 2 L-Citrulline + 2 Nitric oxide + 3 Oxidized flavodoxin + 4 H2O (R11711, EC 1.14.14.47). Catalysed by nitric-oxide synthase, bacterial: SPSINT_1667.
- Indole <=> L-Tryptophan. L-Serine + Indole <=> L-Tryptophan + H2O (R00674, EC 4.2.1.20). Catalysed by tryptophan synthase alpha chain: SPSINT_2132; tryptophan synthase beta chain: SPSINT_2133.
- Pyridoxamine phosphate <=> Pyridoxamine. ATP + Pyridoxamine <=> ADP + Pyridoxamine phosphate (R02493, EC 2.7.1.35). Catalysed by pyridoxine kinase: SPSINT_0263.
- D-Gluconic acid <=> 6-Phospho-D-gluconate. ATP + D-Gluconic acid <=> ADP + 6-Phospho-D-gluconate (R01737, EC 2.7.1.12). Catalysed by gluconokinase: SPSINT_1682.
- O-Phospho-L-serine <=> L-Cysteine. O-Phospho-L-serine + Hydrogen sulfide <=> L-Cysteine + Orthophosphate (R07274, EC 2.5.1.47). Catalysed by cysteine synthase: SPSINT_0176.
- Thiamine <=> 5-(2-Hydroxyethyl)-4-methylthiazole + 4-Amino-5-hydroxymethyl-2-methylpyrimidine. Thiamine + H2O <=> 4-Amino-5-hydroxymethyl-2-methylpyrimidine + 5-(2-Hydroxyethyl)-4-methylthiazole + H+ (R02133, EC 3.5.99.2). Catalysed by thiaminase (transcriptional activator TenA): SPSINT_1757, SPSINT_2025.
- N-Formyl-4-amino-5-aminomethyl-2-methylpyrimidine <=> 4-Amino-5-aminomethyl-2-methylpyrimidine. N-Formyl-4-amino-5-aminomethyl-2-methylpyrimidine + H2O <=> 4-Amino-5-aminomethyl-2-methylpyrimidine + Formate (R11313, EC 3.5.1.-). Catalysed by formylaminopyrimidine deformylase: SPSINT_1690.
- 4-Amino-5-aminomethyl-2-methylpyrimidine <=> 4-Amino-5-hydroxymethyl-2-methylpyrimidine. 4-Amino-5-aminomethyl-2-methylpyrimidine + H2O <=> 4-Amino-5-hydroxymethyl-2-methylpyrimidine + Ammonia (R09993, EC 3.5.99.2). Catalysed by thiaminase (transcriptional activator TenA): SPSINT_1757, SPSINT_2025.
- Thymine <=> Thymidine. Thymidine + Orthophosphate <=> Thymine + 2-Deoxy-D-ribose 1-phosphate (R01570, EC 2.4.2.2). Catalysed by pyrimidine-nucleoside phosphorylase: SPSINT_1805.
- Thymidine <=> dTMP. ATP + Thymidine <=> ADP + dTMP (R01567, EC 2.7.1.21). Catalysed by thymidine kinase: SPSINT_1781.
- 7,8-Diaminononanoate <=> 8-Amino-7-(carboxyamino)nonanoate. 7,8-Diaminononanoate + CO2 <=> 8-Amino-7-(carboxyamino)nonanoate (R12933, EC 6.3.3.3). Catalysed by dethiobiotin synthetase: SPSINT_2339.
- 3-Hydroxypimeloyl-CoA <=> 3-Oxopimeloyl-CoA. 3-Hydroxypimeloyl-CoA + NAD+ <=> 3-Oxopimeloyl-CoA + NADH + H+ (R05305, EC 1.1.1.35). Catalysed by 3-hydroxyacyl-CoA dehydrogenase: SPSINT_2293.
- 3-Oxopimeloyl-CoA <=> Glutaryl-CoA. 3-Oxopimeloyl-CoA + CoA <=> Glutaryl-CoA + Acetyl-CoA (R05586, EC 2.3.1.16). Catalysed by acetyl-CoA acyltransferase: SPSINT_2294.
- Biotin <=> Biotinyl-5'-AMP. ATP + Biotin <=> Diphosphate + Biotinyl-5'-AMP (R01074, EC 6.3.4.15). Catalysed by BirA family transcriptional regulator, biotin operon repressor / biotin---[acetyl-CoA-carboxylase] ligase: SPSINT_1159.
- Biotinyl-5'-AMP <=> Holo-[carboxylase]. Biotinyl-5'-AMP + Apo-[carboxylase] <=> AMP + Holo-[carboxylase] (R05145, EC 6.3.4.15). Catalysed by BirA family transcriptional regulator, biotin operon repressor / biotin---[acetyl-CoA-carboxylase] ligase: SPSINT_1159.
- Urea <=> HCO3-. Urea + 2 H2O <=> HCO3- + 2 Ammonia (R13420, EC 3.5.1.5). Catalysed by urease subunit alpha: SPSINT_2169; urease subunit beta: SPSINT_2170; urease subunit gamma: SPSINT_2171.
- HCO3- <=> CO2. HCO3- + H+ <=> CO2 + H2O (R10092, EC 4.2.1.1). Catalysed by carbonic anhydrase: SPSINT_1635.
- Maltose <=> D-Glucose. Maltose + H2O <=> 2 D-Glucose (R00028, EC 3.2.1.20). Catalysed by alpha-glucosidase: SPSINT_2377.
- Tetrahydrobiopterin <=> 7,8-Dihydrobiopterin. Tetrahydrobiopterin + NADP+ <=> 7,8-Dihydrobiopterin + NADPH + H+ (R11765, EC 1.5.1.3). Catalysed by dihydrofolate reductase: SPSINT_1138.
- N-Acetylneuraminate <=> N-Acetyl-D-mannosamine. N-Acetylneuraminate <=> N-Acetyl-D-mannosamine + Pyruvate (R01811, EC 4.1.3.3). Catalysed by N-acetylneuraminate lyase: SPSINT_0893, SPSINT_1949.
- Galactosylceramide <=> GM4. Galactosylceramide + N-Acetylneuraminate <=> GM4 + H2O (R04018, EC 3.2.1.18). Catalysed by sialidase-1: SPSINT_0694.
- Galactosylceramide <=> Sulfatide. Sulfatide + H2O <=> Galactosylceramide + Sulfate (R04856, EC 3.1.6.1). Catalysed by arylsulfatase: SPSINT_0710.
- Reduced FMN <=> FMN. Reduced FMN + NADP+ <=> FMN + NADPH + H+ (R05706, EC 1.5.1.38). Catalysed by FMN reductase (NADPH): SPSINT_0049.
